Pathway: alpha-Linolenic acid metabolism - Francisella tularensis subsp. holarctica FTT_1
KEGG pathway ftc00592
Organism: Francisella tularensis subsp. holarctica FTT_1 (Prokaryotes > Bacteria > other Gammaproteobacteria > Francisella)
Projected from a reference pathway through KEGG orthologs, so not all of it need apply to this organism.
Class: Metabolism > Lipid metabolism

## Reactions
  3-Oxo-OPC8-CoA => OPC6-CoA. OPC6-CoA + Acetyl-CoA <=> CoA + 3-Oxo-OPC8-CoA (R07891, EC 2.3.1.16). Catalysed by acetyl-CoA acyltransferase: DA46_100.
  3-Oxo-OPC6-CoA => OPC4-CoA. OPC4-CoA + Acetyl-CoA <=> CoA + 3-Oxo-OPC6-CoA (R07895, EC 2.3.1.16). Catalysed by acetyl-CoA acyltransferase: DA46_100.
  3-Oxo-OPC4-CoA => (+)-7-Isojasmonic acid CoA. (+)-7-Isojasmonic acid CoA + Acetyl-CoA <=> CoA + 3-Oxo-OPC4-CoA (R07899, EC 2.3.1.16). Catalysed by acetyl-CoA acyltransferase: DA46_100.
